SRR9220405.asm1 (Gibbons-Lab/2021_microbiome_course_data): genome-scale metabolic model of an organism or community that the file does not name
File SRR9220405.asm1.xml.gz in the GitHub repository Gibbons-Lab/2021_microbiome_course_data.
Description: This model was built with CarveMe version 1.5.1

The model has 3924 reactions, 2167 metabolites and 1581 genes. Metabolites by compartment: cytosol 1249, periplasm 469, extracellular space 449.
The model file names no subsystems; reactions are grouped by the subsystem or pathway that their identifiers have in BiGG, VMH, KEGG or MetaCyc, so a group may be only a fragment of its pathway.

Subsystems (reactions, genes):
- Exchange and demand reactions: 445, 0
- Transport, Inner Membrane: 401, 327
- Transport, Outer Membrane Porin: 283, 12
- Transport: 221, 250
- Alternate Carbon Metabolism: 207, 243
- Glycerophospholipid metabolism: 161, 29
- Cofactor and Prosthetic Group Biosynthesis: 160, 183
- Nucleotide Salvage Pathway: 150, 124
- Fatty Acid Metabolism: 141, 17
- Inorganic Ion Transport and Metabolism: 105, 116
- Transport, Outer Membrane: 87, 28
- PHAs Metabolism: 73, 3
- Transport, extracellular: 63, 74
- Oxidative Phosphorylation: 60, 118
- Arginine and proline metabolism: 58, 56
- Membrane Lipid Metabolism: 57, 22
- Reactions with no subsystem: 55, 49
- Cell Envelope Biosynthesis: 53, 40
- Nucleotide Metabolism: 47, 19
- Amino Acid Metabolism: 44, 20
- Murein Recycling: 38, 46
- Glycolysis / Gluconeogenesis: 32, 61
- Methionine Metabolism: 32, 26
- Purine and Pyrimidine Biosynthesis: 31, 36
- Nitrogen metabolism: 26, 34
- Tyrosine, Tryptophan, and Phenylalanine Metabolism: 25, 36
- Transport, ABC system: 23, 27
- Cofactor and Prosthetic Group Metabolism: 22, 28
- Valine, leucine, and isoleucine metabolism: 21, 29
- Cysteine Metabolism: 20, 38
- Pyruvate metabolism: 20, 41
- Alternate Carbon and Nitrogen source, Amines and Polyamines Metabolism: 20, 13
- Citric Acid Cycle: 19, 41
- Transport, solvent extrusion: 19, 11
- Threonine and Lysine Metabolism: 18, 32
- Glycine and Serine Metabolism: 17, 28
- Folate Metabolism: 17, 22
- Carbohydrates and related molecules: 17, 13
- Amino acids and related molecules: 16, 16
- Pentose phosphate pathway: 15, 26
- Murein Biosynthesis: 15, 19
- Alternate Carbon and Nitrogen source, Dipeptide Metabolism: 14, 2
- Butanoate metabolism: 14, 22
- Starch and sucrose metabolism: 13, 13
- ATP-driven transport: 13, 17
- Histidine metabolism: 13, 14
- 4 hydroxyphenylacetate catabolism: 11, 9
- Energy Production and Conversion: 11, 9
- Valine, leucine and isoleucine degradation: 11, 16
- Purine metabolism: 11, 10
- Lysine metabolism: 11, 11
- Xenobiotic tolerance: 11, 6
- Aromatic Compounds Degradation, Toluene Pathway: 10, 1
- Carbohydrate Metabolism: 10, 8
- Alanine and Aspartate Metabolism: 10, 19
- Alternate Carbon and Nitrogen source, D Amino acids Metabolism: 9, 2
- Pyrimidine metabolism: 9, 7
- Iron uptake and metabolism: 9, 9
- Glutamate metabolism: 9, 20
- Fructose and mannose metabolism: 8, 13
- Methylglyoxal Metabolism: 8, 17
- Lipid Metabolism: 8, 7
- Phenylalanine, tyrosine and tryptophan biosynthesis: 8, 8
- Glycine, serine and threonine metabolism: 8, 14
- Aromatic Compound degradation: 8, 7
- Phosphate and sulfur: 8, 3
- Anaplerotic Reactions: 8, 11
- Metabolite Repair: 8, 2
- Central Metabolism: 7, 12
- Lysine biosynthesis: 7, 5
- Lipids: 7, 11
- Fatty Acid Degradation: 7, 10
- Vitamins and Cofactor Biosynthesis: 7, 6
- Nucleotides: 7, 7
- Secondary transporters: 7, 10
- Energy Metabolism: 7, 15
- Fatty acid activation: 7, 7
- Glyoxylate Metabolism: 6, 11
- Heavy Metal Tolerance: 6, 3
- Terpenoid backbone biosynthesis: 6, 4
- Polyprenyl Metabolism: 6, 4
- Nucleotides and nucleic acids: 5, 5
- Propanoate metabolism: 5, 4
- Redox Metabolism: 5, 9
- Alternate Carbon and Nitrogen source, Nucleotide Metabolism: 5, 2
- PEP-dependent transporter: 5, 12
- Membrane bioenergetics: 5, 16
- Glyoxylate and dicarboxylate metabolism: 5, 11
- Folate biosynthesis: 5, 6
- NAD Metabolism: 5, 6
- Glycolysis: 4, 3
- Aromatic Acid Breakdown: 4, 8
- Selenoamino acid metabolism: 4, 6
- TCA cycle: 4, 7
- Sulfur metabolism: 4, 5
- Pyrimidine catabolism: 4, 3
- Fatty acid synthesis: 4, 7
- Xylan Metabolism: 4, 1
- penicillin breakdown: 3, 4
- Riboflavin metabolism: 3, 7
- Phosphonate and phosphinate metabolism: 3, 1
- Purine metabolism (De novo): 3, 4
- Glycerolipid metabolism: 3, 11
- Tryptophan metabolism: 3, 9
- Vitamin B12 and protoheme metabolism: 3, 2
- Nicotinate and nicotinamide metabolism: 3, 2
- Cell Envelope Biosynthesis, Cellulose Metabolism: 3, 5
- Lysine degradation: 3, 4
- Galactose metabolism: 3, 2
- One carbon pool by folate: 3, 5
- Oxidoreduction of electron transfer metabolites: 3, 5
- Alternate Carbon source: 3, 5
- Glutathione metabolism: 3, 4
- Respiratory chain: 3, 11
- Inorganic polyphosphates metabolism: 3, 2
- Channel-type facilitator: 3, 10
- Cell Wall/Membrane/Envelope Metabolism: 3, 3
- Alternate Carbon: 2, 2
- Pantothenate and CoA biosynthesis: 2, 2
- Ubiquinone and other terpenoid-quinone biosynthesis: 2, 2
- Thiamine metabolism: 2, 2
- Coenzymes and prosthetic groups: 2, 2
- Stickland Reaction: 2, 2
- beta-Alanine metabolism: 2, 2
- Alternate Carbon and Nitrogen source, Ectoine Metabolism: 2, 2
- ROS Detoxification: 2, 4
- Glycerolipid Synthesis: 2, 2
- Other Amino Acid Metabolism: 2, 3
- Sulfite metabolism: 2, 4
- Putative Transporters: 2, 2
- Glucan Metabolism: 2, 1
- Tyrosine metabolism: 2, 2
- Transport of unknown mechanism: 2, 1
- Mannitol Metabolism: 2, 1
- Nitrite metabolism: 2, 2
- Biomass and maintenance functions: 2, 2
- Gluconeogenesis: 2, 4
- Phenylalanine metabolism: 2, 1
- Vitamin B6 metabolism: 2, 3
- Aminosugar metabolism: 2, 4
- Alanine, aspartate and glutamate metabolism: 1, 2
- Aromatic Compounds Degradation, B Ketoadipate pathway: 1, 2
- Benzoate degradation: 1, 2
- Urea cycle and metabolism of amino groups: 1, 2
- Cofactor and Prosthetic Group Biosynthesis, Thiamine Metabolism: 1, 0
- PHB byosynthesis: 1, 1
- Aminosugars metabolism: 1, 1
- Amino acid metabolism: Valine, Leucine and Isoleucine biosynthesis: 1, 3
- Alternate Carbon, Butanediol Metabolism: 1, 2
- Vitamins & Cofactor Biosynthesis: 1, 0
- IMP Biosynthesis: 1, 2
- Ubiquinone Biosynthesis: 1, 1
- Cofactor and Prosthetic Group Biosynthesis, Pantothenate and CoA Biosynthesis: 1, 1
- Urea cycle/amino group metabolism: 1, 1
- ARG transport: 1, 1
- Carbon metabolism: 1, 2
- UTP/CTP de novo Synthesis: 1, 1
- Alternate Carbon, Ascorbate and Aldarate Metabolism: 1, 1
- Methionine Salvage: 1, 0
- Methane metabolism: 1, 10
- Photosynthesis: 1, 2
- Cholesterol metabolism: 1, 3
- Calvin cycle/Pentose phosphate pathway: 1, 1
- Hydrogen production: 1, 2
- Phenylacetyl-CoA pathway: 1, 1
- Teichoic acid biosynthesis: 1, 1
- Citrate cycle (TCA cycle): 1, 1
- Fatty acid elongation: 1, 8
- Laminarine Metabolism: 1, 1
- Membrane Metabolism: 1, 4
- Cofactor and Prosthetic Group Biosynthesis, Terpenoid backbone biosynthesis: 1, 1
- Inositol phosphate metabolism: 1, 1
- 1 2 Propanediol Catabolism: 1, 2
- Inositol Metabolism: 1, 1
- Cofactor biosynthesis: Folate biosynthesis: 1, 1
- Other: 1, 0
- NO3 transport: 1, 2
- Porphyrin and chlorophyll metabolism: 1, 1
- Aromatic Compounds Degradation, Phenylacetyl CoA Catabolom: 1, 0
- Pyruvate metabolism/TCA Reactions: 1, 1
- Glyoxylate Biosynthesis: 1, 0
- Aromatic Compounds Degradation, Homogentisate pathway: 1, 0
- Phosphonate and phosphate metabolism: 1, 2
- CoA Biosynthesis: 1, 1
- Amino acid metabolism: Proline and Arginine metabolism: 1, 0
- Translation: 1, 2
- Raffinose Metabolism: 1, 1
- siderophore biosynthesis: 1, 1
- superoxide radicals degradation: 1, 1
- FUM transport: 1, 1
- Sulfur Cysteine and methionine metabolism: 1, 1
- UREA CYCLE: 1, 1

Biomass reaction Biomass reaction: 0.000223 10-Formyltetrahydrofolate + 0.513689 L-Alanine + 0.000223 S-Adenosyl-L-methionine + 0.295792 L-Arginine + 0.241055 L-Asparagine + 0.241055 L-Aspartate + 54.1248 ATP + 0.005205 Calcium + 0.005205 Chloride + 0.000576 Coenzyme A + 0.0001 Co2+ + 0.133508 CTP + 0.000709 Copper + 0.09158 L-Cysteine + 0.026166 DATP + 0.027017 DCTP + 0.027017 DGTP + 0.026166 DTTP + 0.000223 Flavin adenine dinucleotide oxidized + 0.006715 Fe2+ + 0.007808 Iron (Fe3+) + 0.26316 L-Glutamine + 0.26316 L-Glutamate + 0.612638 Glycine + 0.215096 GTP + 48.6015 H2O + 0.094738 L-Histidine + 0.290529 L-Isoleucine + 0.195193 Potassium + 0.450531 L-Leucine + 0.343161 L-Lysine + 0.153686 L-Methionine + 0.008675 Magnesium + 0.000223 5,10-Methylenetetrahydrofolate + 0.000691 Manganese + 0.0001 Menaquinol 8 + 0.001831 Nicotinamide adenine dinucleotide + 0.000447 Nicotinamide adenine dinucleotide phosphate + 0.185265 L-Phenylalanine + 0.221055 L-Proline + 0.000223 Pyridoxal 5'-phosphate + 0.000223 Riboflavin C17H20N4O6 + 0.215792 L-Serine + 0.004338 Sulfate + 0.000223 5,6,7,8-Tetrahydrofolate + 0.000223 Thiamine diphosphate + 0.253687 L-Threonine + 0.056843 L-Tryptophan + 0.137896 L-Tyrosine + 0.1 Undecaprenyl-diphospho-N-acetylmuramoyl-(N-acetylglucosamine)-L-ala-D-glu-meso-2,6-diaminopimeloyl-D-ala-D-ala + 0.144104 UTP + 0.423162 L-Valine + 0.000341 Zinc => 53.95 ADP + 53.95 H+ + 53.9457 Phosphate + 0.773903 Diphosphate